189518.3 (emmamglass/PATHGENN): Fatty acid biosynthesis
Organism: Leptospira interrogans serovar Lai str. 56601
33 reactions and 23 genes.
The model file names no subsystems; reactions are grouped by the subsystem or pathway that their identifiers have in BiGG, VMH, KEGG or MetaCyc, so a group may be only a fragment of its pathway.
Gene identifiers with a prefix, such as gsb:GSUB_07665, appear to be sequence matches in KEGG and can belong to other species.

- NADP + R-3-hydroxypalmitoyl-acyl-carrierprotein- + 2 H+ ⇌ NADPH + 3-oxohexadecanoyl-acp in the cytosol. (3R)-3-Hydroxypalmitoyl-[acyl-carrier-protein]:NADP+ oxidoreductase (EC 1.1.1.100, 2.3.1.85, 2.3.1.86), encoded by gsb:GSUB_07665 or lis:LIL_20102 or lil:LB_082 or ock:EXM22_00360 or dwd:DSCW_59070 or lil:LA_0020 or pola:BXQ17_06285 or spoa:EQM13_17665 or kur:ASO14_970 or lil:LB_121 or phc:BBI08_16515 or lil:LA_3484 or vdi:Vdis_2463 or lil:LA_2324 or wfu:AXE80_01330.
- Myristoyl-ACP + Malonyl-acyl-carrierprotein- ⇌ CO2 + 3-oxohexadecanoyl-acp + ACP in the cytosol. 3-oxoacyl-[acyl-carrier-protein] synthase (EC 2.3.1.179, 2.3.1.180, 2.3.1.41), encoded by lil:LA_1430.
- Butyryl-ACP + Malonyl-acyl-carrierprotein- ⇌ ACP + CO2 + 3-Oxohexanoyl-[acp] in the cytosol. 3-oxo-hexanoyl-[acyl-carrier protein] synthase (EC 2.3.1.179, 2.3.1.180, 2.3.1.41), encoded by lil:LA_1430.
- D-3-Hydroxyhexanoyl-[acp] + NADP ⇌ 3-Oxohexanoyl-[acp] + NADPH in the cytosol. 3-Hydroxyhexanoyl-[Acyl-Carrier Protein] Reductase (EC 1.1.1.100, 2.3.1.85, 2.3.1.86), encoded by gsb:GSUB_07665 or lis:LIL_20102 or lil:LB_082 or ock:EXM22_00360 or dwd:DSCW_59070 or lil:LA_0020 or pola:BXQ17_06285 or spoa:EQM13_17665 or kur:ASO14_970 or lil:LB_121 or phc:BBI08_16515 or lil:LA_3484 or vdi:Vdis_2463 or lil:LA_2324 or wfu:AXE80_01330.
- Octanoyl-ACP + Malonyl-acyl-carrierprotein- ⇌ CO2 + 3-oxodecanoyl-acp + ACP in the cytosol. 3-oxo-decanoyl-[acyl-carrier protein] synthase (EC 2.3.1.179, 2.3.1.180, 2.3.1.41), encoded by lil:LA_1430.
- (R)-3-Hydroxydecanoyl-[acyl-carrier protein] + NADP ⇌ 3-oxodecanoyl-acp + NADPH + H+ in the cytosol. (3R)-3-Hydroxydecanoyl-[acyl-carrier-protein]:NADP+ oxidoreductase (EC 1.1.1.100, 2.3.1.85, 2.3.1.86), encoded by gsb:GSUB_07665 or lis:LIL_20102 or lil:LB_082 or ock:EXM22_00360 or dwd:DSCW_59070 or lil:LA_0020 or pola:BXQ17_06285 or spoa:EQM13_17665 or kur:ASO14_970 or lil:LB_121 or phc:BBI08_16515 or lil:LA_3484 or vdi:Vdis_2463 or lil:LA_2324 or wfu:AXE80_01330.
- Dodecanoyl-ACP + Malonyl-acyl-carrierprotein- ⇌ CO2 + 3-oxotetradecanoyl-acp + ACP in the cytosol. Beta-Ketoacyl-Acp Synthetase (EC 2.3.1.179, 2.3.1.180, 2.3.1.41), encoded by lil:LA_1430.
- HMA + NADP ⇌ 3-oxotetradecanoyl-acp + NADPH in the cytosol. 3-Oxo-Meristoyl-[Acyl-Carrier Protein] Reductase (EC 1.1.1.100, 2.3.1.85, 2.3.1.86), encoded by gsb:GSUB_07665 or lis:LIL_20102 or lil:LB_082 or ock:EXM22_00360 or dwd:DSCW_59070 or lil:LA_0020 or pola:BXQ17_06285 or spoa:EQM13_17665 or kur:ASO14_970 or lil:LB_121 or phc:BBI08_16515 or lil:LA_3484 or vdi:Vdis_2463 or lil:LA_2324 or wfu:AXE80_01330.
- Hexanoyl-ACP + H+ + Malonyl-acyl-carrierprotein- ⇌ CO2 + 3-oxooctanoyl-acp + ACP in the cytosol. 3-oxo-octanoyl-[acyl-carrier protein] synthase (EC 2.3.1.179, 2.3.1.180, 2.3.1.41), encoded by lil:LA_1430.
- (R)-3-Hydroxyoctanoyl-[acyl-carrier protein] + NADP ⇌ 3-oxooctanoyl-acp + NADPH + H+ in the cytosol. (3R)-3-Hydroxyoctanoyl-[acyl-carrier-protein]:NADP+ oxidoreductase (EC 1.1.1.100, 2.3.1.85, 2.3.1.86), encoded by gsb:GSUB_07665 or lis:LIL_20102 or lil:LB_082 or ock:EXM22_00360 or dwd:DSCW_59070 or lil:LA_0020 or pola:BXQ17_06285 or spoa:EQM13_17665 or kur:ASO14_970 or lil:LB_121 or phc:BBI08_16515 or lil:LA_3484 or vdi:Vdis_2463 or lil:LA_2324 or wfu:AXE80_01330.
- Acetyl-ACP + Malonyl-acyl-carrierprotein- ⇌ CO2 + Acetoacetyl-ACP + ACP in the cytosol. Acetoacetyl-[Acyl-Carrier Protein] Synthase (EC 2.3.1.179, 2.3.1.180, 2.3.1.41), encoded by lil:LA_1430.
- (R)-3-Hydroxybutanoyl-[acyl-carrier protein] + NADP ⇌ Acetoacetyl-ACP + NADPH in the cytosol. (3R)-3-Hydroxybutanoyl-[acyl-carrier protein]:NADP+ oxidoreductase (EC 1.1.1.100, 2.3.1.85, 2.3.1.86), encoded by gsb:GSUB_07665 or lis:LIL_20102 or lil:LB_082 or ock:EXM22_00360 or dwd:DSCW_59070 or lil:LA_0020 or pola:BXQ17_06285 or spoa:EQM13_17665 or kur:ASO14_970 or lil:LB_121 or phc:BBI08_16515 or lil:LA_3484 or vdi:Vdis_2463 or lil:LA_2324 or wfu:AXE80_01330.
- Decanoyl-ACP + Malonyl-acyl-carrierprotein- ⇌ CO2 + 3-oxododecanoyl-acp + ACP in the cytosol. 3-oxo-dodecanoyl-[acyl-carrier protein] synthase (EC 2.3.1.179, 2.3.1.180, 2.3.1.41), encoded by lil:LA_1430.
- D-3-Hydroxydodecanoyl-[acp] + NADP ⇌ 3-oxododecanoyl-acp + NADPH in the cytosol. 3-Oxo-Dodecanoyl-[Acyl-Carrier Protein] Reductase (EC 1.1.1.100, 2.3.1.85, 2.3.1.86), encoded by gsb:GSUB_07665 or lis:LIL_20102 or lil:LB_082 or ock:EXM22_00360 or dwd:DSCW_59070 or lil:LA_0020 or pola:BXQ17_06285 or spoa:EQM13_17665 or kur:ASO14_970 or lil:LB_121 or lkm:EFP84_19320 or phc:BBI08_16515 or lil:LA_3484 or vdi:Vdis_2463 or lil:LA_2324 or wfu:AXE80_01330.
- hexadecanoyl-acp + H+ + Malonyl-acyl-carrierprotein- ⇌ 3-Oxostearoyl-[acp] + CO2 + ACP in the cytosol. 3-Oxoacyl-[Acyl-Carrier-Protein] Synthase Homolog (EC 2.3.1.-, 2.3.1.179, 2.3.1.41), encoded by lil:LA_1430.
- H+ + Malonyl-CoA + ACP ⇌ CoA + Malonyl-acyl-carrierprotein- in the cytosol. FabD (EC 2.3.1.39, 2.3.1.85, 2.3.1.86), encoded by lkm:EFP84_19320.
- Acetyl-CoA + ACP ⇌ CoA + Acetyl-ACP in the cytosol. 3-oxoacyl-[acyl-carrier-protein] synthase III, beta-ketoacyl-ACP synthase III / 3-ketoacyl-acyl carrier protein synthase III (KAS III) (EC 2.3.1.179, 2.3.1.180, 2.3.1.38), encoded by lkm:EFP84_19320.
- ATP + CoA + Palmitate → PPi + AMP + H+ + Palmitoyl-CoA in the cytosol. Acyl-Coenzyme A Ligase (EC 6.2.1.3), encoded by lil:LA_2309 or ipo:Ilyop_2170 or lil:LA_0106 or lil:LA_2177 or lil:LB_093.
- ATP + Acetyl-CoA + H2CO3 → Malonyl-CoA + ADP + Phosphate + H+ in the cytosol. ACCOACr (EC 6.4.1.2), encoded by asip:AQUSIP_19940.
- (R)-3-Hydroxyoctanoyl-[acyl-carrier protein] ⇌ H2O + (2E)-Octenoyl-[acp] in the cytosol. Fatty-Acid Synthase (EC 2.3.1.85, 2.3.1.86, 4.2.1.58), encoded by lkm:EFP84_19320.
- (2E)-Octenoyl-[acp] + NADPH + H+ ⇌ NADP + Octanoyl-ACP in the cytosol. Enoyl-[Acyl-Carrier-Protein] Reductase (Nadph) (N-C8:0) (EC 1.3.1.10, 1.3.1.39, 2.3.1.85), encoded by lkm:EFP84_19320.
- D-3-Hydroxyhexanoyl-[acp] ⇌ (2E)-Hexenoyl-[acp] + H2O in the cytosol. Fatty-Acid Synthase (EC 2.3.1.85, 2.3.1.86, 4.2.1.58), encoded by lkm:EFP84_19320.
- NADPH + H+ + (2E)-Hexenoyl-[acp] ⇌ NADP + Hexanoyl-ACP in the cytosol. Enoyl-[Acyl-Carrier-Protein] Reductase (Nadph) (N-C6:0) (EC 1.3.1.10, 1.3.1.39, 2.3.1.85), encoded by lkm:EFP84_19320.
- (R)-3-Hydroxydecanoyl-[acyl-carrier protein] ⇌ (2E)-Decenoyl-[acp] + H2O + H+ in the cytosol. Fatty-Acid Synthase (EC 2.3.1.85, 2.3.1.86, 4.2.1.58), encoded by lkm:EFP84_19320.
- NADPH + 2 H+ + (2E)-Decenoyl-[acp] ⇌ NADP + Decanoyl-ACP in the cytosol. Enoyl-[Acyl-Carrier-Protein] Reductase (Nadph) (N-C10:0) (EC 1.3.1.10, 2.3.1.85), encoded by lkm:EFP84_19320.
- (R)-3-Hydroxybutanoyl-[acyl-carrier protein] ⇌ H2O + But-2-enoyl-[acyl-carrier protein] in the cytosol. Crotonoyl-[Acyl-Carrier-Protein] Hydratase (EC 4.2.1.58), encoded by lkm:EFP84_19320.
- But-2-enoyl-[acyl-carrier protein] + NADPH + 2 H+ ⇌ NADP + Butyryl-ACP in the cytosol. Enoyl-[Acyl-Carrier-Protein] Reductase (Nadph) (N-C4:0) (EC 1.3.1.10), encoded by lkm:EFP84_19320.
- D-3-Hydroxydodecanoyl-[acp] ⇌ (2E)-Dodecenoyl-[acp] + H2O in the cytosol. Fatty-Acid Synthase (EC 2.3.1.85, 2.3.1.86, 4.2.1.58), encoded by lkm:EFP84_19320.
- NADPH + 2 H+ + (2E)-Dodecenoyl-[acp] ⇌ NADP + Dodecanoyl-ACP in the cytosol. Enoyl-[Acyl-Carrier-Protein] Reductase (Nadph) (N-C12:0) (EC 1.3.1.10, 1.3.1.39, 2.3.1.85), encoded by lkm:EFP84_19320.
- HMA ⇌ (2E)-Tetradecenoyl-[acp] + H2O in the cytosol. Fatty-Acid Synthase (EC 2.3.1.85, 2.3.1.86, 4.2.1.59), encoded by lkm:EFP84_19320.
- NADP + Myristoyl-ACP ⇌ NADPH + 2 H+ + (2E)-Tetradecenoyl-[acp] in the cytosol. C-acyltransferase(decarboxylating, oxoacyl- and enoyl-reducing and (EC 1.3.1.10, 2.3.1.85), encoded by lkm:EFP84_19320.
- 2 H+ + R-3-hydroxypalmitoyl-acyl-carrierprotein- ⇌ H2O + (2E)-Hexadecenoyl-[acp] in the cytosol. Fatty-Acid Synthase (EC 2.3.1.85, 2.3.1.86, 4.2.1.61), encoded by lkm:EFP84_19320.
- (2E)-Hexadecenoyl-[acp] + NADPH + H+ ⇌ NADP + hexadecanoyl-acp in the cytosol. Hexadecanoyl-[Acyl-Carrier Protein:Malonyl-Coa (EC 1.3.1.10, 2.3.1.85), encoded by lkm:EFP84_19320.